Exchange and demand reactions in an organism or community that the file does not name
Subsystem of jmc_AM1_KO (jeremymchacon/comets_protocols), a genome-scale metabolic model of an organism or community that the file does not name. It holds 59 reactions.

Boundary reactions, extracellular space, both ways: (NH4)2SO4; 3hbut-R; Acetate; ala-L; Arsenate AsHO4; asp-L; Calcium; cell; Citrate; Chloride; CO2; Co2+; Cytidine; Deoxycytidine; Deoxyuridine; Fe2+; Iron (Fe3+); Formate; glcn-D; glu-L; Glycine betaine; Glycerol; Glycogen C6H10O5; H+; H2O; Heme O C49H56FeN4O5; ile-L; Potassium; lac-L; leu-L; mea; Methanol; mg2; Manganese; Molybdate; Sodium; Ammonium; Nitrate; O2; Hydroxide ion HO; Oxalate; Phosphate; ppn; pro-L; Putrescine; Sulfate; Succinate; thr-L; Thymidine C10H14N2O5; Uracil; Urea CH4N2O; Uridine; val-L; Tungstate; Xanthine; Zinc; Ethanol; Ethanolamine; Pyruvate.